EMBL GEMs Fournierella massiliensis AM2: Transport, Inner Membrane
Organism: Fournierella massiliensis AM2
75 reactions and 35 genes.
The model file names no subsystems; reactions are grouped by the subsystem or pathway that their identifiers have in BiGG, VMH, KEGG or MetaCyc, so a group may be only a fragment of its pathway.

1. 1,2 diacylglycerol transport via flipping (periplasm to cytoplasm, n-C16:1) (12DGR161tipp)
   1,2-Diacyl-sn-glycerol (dihexadec-9-enoyl, n-C16:1) [periplasm] => 1,2-Diacyl-sn-glycerol (dihexadec-9-enoyl, n-C16:1) [cytosol]

2. 1,2 diacylglycerol transport via flipping (periplasm to cytoplasm, n-C18:0) (12DGR180tipp)
   1,2-Diacyl-sn-glycerol (dioctadecanoyl, n-C18:0) [periplasm] => 1,2-Diacyl-sn-glycerol (dioctadecanoyl, n-C18:0) [cytosol]

3. 2-Acyl-sn-glycero-3-phosphatidate (n-C16:1) transporter via facilitated diffusion (periplasm) (2AGPA161tipp)
   2-hexadec-9-enoyl-sn-glycerol 3-phosphate [periplasm] => 2-hexadec-9-enoyl-sn-glycerol 3-phosphate [cytosol]

4. 2-Acyl-sn-glycero-3-phosphatidate (n-C18:1) transporter via facilitated diffusion (periplasm) (2AGPA181tipp)
   2-octadec-11-enoyl-sn-glycerol 3-phosphate [periplasm] => 2-octadec-11-enoyl-sn-glycerol 3-phosphate [cytosol]

5. 2-Acyl-sn-glycero-3-phosphoethanolamine (n-C12:0) transporter via facilitated diffusion (periplasm) (2AGPE120tipp)
   2-Acyl-sn-glycero-3-phosphoethanolamine (n-C12:0) [periplasm] => 2-Acyl-sn-glycero-3-phosphoethanolamine (n-C12:0) [cytosol]

6. 2-Acyl-sn-glycero-3-phosphoethanolamine (n-C14:0) transporter via facilitated diffusion (periplasm) (2AGPE140tipp)
   2-Acyl-sn-glycero-3-phosphoethanolamine (n-C14:0) [periplasm] => 2-Acyl-sn-glycero-3-phosphoethanolamine (n-C14:0) [cytosol]

7. 2-Acyl-sn-glycero-3-phosphoethanolamine (n-C14:1) transporter via facilitated diffusion (periplasm) (2AGPE141tipp)
   2-Acyl-sn-glycero-3-phosphoethanolamine (n-C14:1) [periplasm] => 2-Acyl-sn-glycero-3-phosphoethanolamine (n-C14:1) [cytosol]

8. 2-Acyl-sn-glycero-3-phosphoethanolamine (n-C16:0) transporter via facilitated diffusion (periplasm) (2AGPE160tipp)
   2-Acyl-sn-glycero-3-phosphoethanolamine (n-C16:0) [periplasm] => 2-Acyl-sn-glycero-3-phosphoethanolamine (n-C16:0) [cytosol]

9. 2-Acyl-sn-glycero-3-phosphoethanolamine (n-C18:0) transporter via facilitated diffusion (periplasm) (2AGPE180tipp)
   2-Acyl-sn-glycero-3-phosphoethanolamine (n-C18:0) [periplasm] => 2-Acyl-sn-glycero-3-phosphoethanolamine (n-C18:0) [cytosol]

10. 2-Acyl-sn-glycero-3-phosphoethanolamine (n-C18:1) transporter via facilitated diffusion (periplasm) (2AGPE181tipp)
   2-Acyl-sn-glycero-3-phosphoethanolamine (n-C18:1) [periplasm] => 2-Acyl-sn-glycero-3-phosphoethanolamine (n-C18:1) [cytosol]

11. 2-Acyl-sn-glycero-3-phosphoglycerol (n-C18:0) transporter via facilitated diffusion (periplasm) (2AGPG180tipp)
   2-Acyl-sn-glycero-3-phosphoglycerol (n-C18:0) [periplasm] => 2-Acyl-sn-glycero-3-phosphoglycerol (n-C18:0) [cytosol]

12. 2-Acyl-sn-glycero-3-phosphoglycerol (n-C18:1) transporter via facilitated diffusion (periplasm) (2AGPG181tipp)
   2-Acyl-sn-glycero-3-phosphoglycerol (n-C18:1) [periplasm] => 2-Acyl-sn-glycero-3-phosphoglycerol (n-C18:1) [cytosol]

13. 4 hydroxyphenylacetate transport in via proton symport periplasm (4HOXPACt2pp)
   H+ [periplasm] + 4-Hydroxyphenylacetate [periplasm] => H+ [cytosol] + 4-Hydroxyphenylacetate [cytosol]
   Genes: WP_058965539.1

14. Acetate reversible transport via proton symport (periplasm) (ACt2rpp)
   Acetate [periplasm] + H+ [periplasm] <=> Acetate [cytosol] + H+ [cytosol]
   Genes: ACESYO_RS16080

15. D-alanyl-D-alanine (DalaDala) transport via ABC system (periplasm) (ALAALAabcpp)
   ATP [cytosol] + H2O [cytosol] + D-Alanyl-D-alanine [periplasm] => ADP [cytosol] + D-Alanyl-D-alanine [cytosol] + H+ [cytosol] + Phosphate [cytosol]
   Genes: WP_058963577.1 and WP_058966132.1 and WP_058966134.1 and WP_058966138.1 and WP_058967207.1

16. L-alanine transport in via proton symport (periplasm) (ALAt2pp)
   L-Alanine [periplasm] + H+ [periplasm] => L-Alanine [cytosol] + H+ [cytosol]
   Genes: WP_058964099.1

17. L-alanine transport in via sodium symport (periplasm) (ALAt4pp)
   L-Alanine [periplasm] + Sodium [periplasm] => L-Alanine [cytosol] + Sodium [cytosol]
   Genes: WP_058964239.1

18. L-arginine transport via ABC system (periplasm) (ARGabcpp), EC 3.6.3.21
   ATP [cytosol] + H2O [cytosol] + L-Arginine [periplasm] => ADP [cytosol] + L-Arginine [cytosol] + H+ [cytosol] + Phosphate [cytosol]
   Genes: WP_058964003.1 and WP_058964004.1

19. Aspartate transport via proton symport (2 H) (periplasm) (ASPt2_2pp)
   L-Aspartate [periplasm] + 2 H+ [periplasm] => L-Aspartate [cytosol] + 2 H+ [cytosol]
   Genes: ACESYO_RS16080

20. L-aspartate transport in via proton symport (periplasm) (ASPt2pp)
   L-Aspartate [periplasm] + H+ [periplasm] => L-Aspartate [cytosol] + H+ [cytosol]
   Genes: WP_058965187.1

21. Catechol transport via diffusion   periplasm (CATECHOLtpp)
   Catechol [periplasm] <=> Catechol [cytosol]

22. Copper transport via ABC system (periplasm) (CUabcpp), EC 3.6.3.4
   ATP [cytosol] + H2O [cytosol] + Cu2+ [periplasm] => ADP [cytosol] + Cu2+ [cytosol] + H+ [cytosol] + Phosphate [cytosol]
   Genes: WP_058964378.1 and WP_058964379.1 and WP_058965322.1

23. D-alanine transport in via proton symport (periplasm) (DALAt2pp)
   D-Alanine [periplasm] + H+ [periplasm] => D-Alanine [cytosol] + H+ [cytosol]
   Genes: WP_058964099.1

24. D-arabinose transport via proton antiport (periplasm) (DARBt3ipp)
   H+ [periplasm] + D Arabinose [cytosol] => H+ [cytosol] + D Arabinose [periplasm]
   Genes: WP_058964178.1

25. 2-dehydro-3-deoxy-D-gluconate transport via proton symport, reversible (periplasm) (DDGLCNt2rpp)
   2-Dehydro-3-deoxy-D-gluconate [periplasm] + H+ [periplasm] <=> 2-Dehydro-3-deoxy-D-gluconate [cytosol] + H+ [cytosol]
   Genes: WP_058962716.1

26. Iron (II) transport via ABC system (GTP) (periplasm) (FE2Gabcpp)
   GTP [cytosol] + H2O [cytosol] + Fe2+ [periplasm] => Fe2+ [cytosol] + GDP [cytosol] + H+ [cytosol] + Phosphate [cytosol]
   Genes: hflX

27. Iron (III) transport via ABC system (GTP) (periplasm) (FE3Gabcpp)
   GTP [cytosol] + H2O [cytosol] + Fe3+ [periplasm] => Fe3+ [cytosol] + GDP [cytosol] + H+ [cytosol] + Phosphate [cytosol]
   Genes: hflX

28. Fructoselysine transport via proton symport (periplasm) (FRULYSt2pp)
   Fructoselysine [periplasm] + H+ [periplasm] => Fructoselysine [cytosol] + H+ [cytosol]
   Genes: WP_058965533.1

29. Fumarate transport via proton symport (2 H) (periplasm) (FUMt2_2pp)
   Fumarate [periplasm] + 2 H+ [periplasm] => Fumarate [cytosol] + 2 H+ [cytosol]
   Genes: ACESYO_RS16080

30. Succinate:fumarate antiporter (periplasm) (SUCFUMtpp)
   Succinate [cytosol] + Fumarate [periplasm] <=> Fumarate [cytosol] + Succinate [periplasm]
   Genes: WP_058963209.1

31. Succinate transport via proton symport (2 H) (periplasm) (SUCCt2_2pp)
   2 H+ [periplasm] + Succinate [periplasm] => 2 H+ [cytosol] + Succinate [cytosol]
   Genes: ACESYO_RS16080

32. Succinate transport out via proton antiport (periplasm) (SUCCt3pp)
   Succinate [cytosol] + H+ [periplasm] => H+ [cytosol] + Succinate [periplasm]

33. Fumarate transport via proton symport (3 H) (periplasm) (FUMt2_3pp)
   Fumarate [periplasm] + 3 H+ [periplasm] => Fumarate [cytosol] + 3 H+ [cytosol]
   Genes: WP_058963209.1

34. Sn-glycerol-3-phosphoglycerol transport via ABC system (periplasm) (G3PGabcpp)
   ATP [cytosol] + H2O [cytosol] + Glycerophosphoglycerol [periplasm] => ADP [cytosol] + Glycerophosphoglycerol [cytosol] + H+ [cytosol] + Phosphate [cytosol]

35. D-galactose transport via ABC system (periplasm) (GALabcpp), EC 3.6.3.17
   ATP [cytosol] + H2O [cytosol] + D-Galactose [periplasm] => ADP [cytosol] + D-Galactose [cytosol] + H+ [cytosol] + Phosphate [cytosol]
   Genes: WP_058963882.1 and WP_058963883.1 and ACESYO_RS10965

36. D-glucose transport via ABC system (periplasm) (GLCabcpp), EC 3.6.3.17
   ATP [cytosol] + H2O [cytosol] + D-Glucose [periplasm] => ADP [cytosol] + D-Glucose [cytosol] + H+ [cytosol] + Phosphate [cytosol]
   Genes: WP_058963882.1 and WP_058963883.1 and ACESYO_RS10965

37. D-glucuronate transport via proton symport, reversible (periplasm) (GLCURt2rpp)
   D-Glucuronate [periplasm] + H+ [periplasm] <=> D-Glucuronate [cytosol] + H+ [cytosol]
   Genes: WP_058962716.1

38. L-glutamine transport via ABC system (periplasm) (GLNabcpp), EC 3.6.3.21
   ATP [cytosol] + H2O [cytosol] + L-Glutamine [periplasm] => ADP [cytosol] + L-Glutamine [cytosol] + H+ [cytosol] + Phosphate [cytosol]
   Genes: WP_058964003.1 and WP_058964004.1

39. L-glutamate transport via proton symport, reversible (periplasm) (GLUt2rpp)
   L-Glutamate [periplasm] + H+ [periplasm] <=> L-Glutamate [cytosol] + H+ [cytosol]
   Genes: WP_058965187.1

40. Glycerol transport via channel (periplasm) (GLYCtpp)
   Glycerol [cytosol] <=> Glycerol [periplasm]
   Genes: none (spontaneous)

41. Glycine transport in via proton symport (periplasm) (GLYt2pp)
   Glycine [periplasm] + H+ [periplasm] => Glycine [cytosol] + H+ [cytosol]
   Genes: WP_058964099.1

42. Glycine transport in via sodium symport (periplasm) (GLYt4pp)
   Glycine [periplasm] + Sodium [periplasm] => Glycine [cytosol] + Sodium [cytosol]
   Genes: WP_058964239.1

43. H2O transport via diffusion (periplasm) (H2Otpp)
   H2O [periplasm] <=> H2O [cytosol]
   Genes: none (spontaneous)

44. L-histidine transport via ABC system (periplasm) (HISabcpp), EC 3.6.3.21
   ATP [cytosol] + H2O [cytosol] + L-Histidine [periplasm] => ADP [cytosol] + H+ [cytosol] + L-Histidine [cytosol] + Phosphate [cytosol]
   Genes: WP_058964003.1 and WP_058964004.1

45. L-lysine transport via ABC system (periplasm) (LYSabcpp), EC 3.6.3.21
   ATP [cytosol] + H2O [cytosol] + L-Lysine [periplasm] => ADP [cytosol] + H+ [cytosol] + L-Lysine [cytosol] + Phosphate [cytosol]
   Genes: WP_058964003.1 and WP_058964004.1

46. Malate transport via proton symport (2 H) (periplasm) (MALt2_2pp)
   2 H+ [periplasm] + L-Malate [periplasm] => 2 H+ [cytosol] + L-Malate [cytosol]
   Genes: ACESYO_RS16080

47. Phosphatidate transport via ABC system (n-C12:0, periplasm) (PA120abcpp)
   ATP [cytosol] + H2O [cytosol] + 1,2-didodecanoyl-sn-glycerol 3-phosphate [cytosol] => ADP [cytosol] + H+ [cytosol] + Phosphate [cytosol] + 1,2-didodecanoyl-sn-glycerol 3-phosphate [periplasm]
   Genes: ACESYO_RS04520 or WP_058965726.1 or ACESYO_RS04480

48. Phosphatidate transport via ABC system (n-C16:1, periplasm) (PA161abcpp)
   ATP [cytosol] + H2O [cytosol] + 1,2-dihexadec-9-enoyl-sn-glycerol 3-phosphate [cytosol] => ADP [cytosol] + H+ [cytosol] + Phosphate [cytosol] + 1,2-dihexadec-9-enoyl-sn-glycerol 3-phosphate [periplasm]
   Genes: ACESYO_RS04520 or WP_058965726.1 or ACESYO_RS04480

49. Phosphatidate transport via ABC system (n-C18:0, periplasm) (PA180abcpp)
   ATP [cytosol] + H2O [cytosol] + 1,2-dioctadecanoyl-sn-glycerol 3-phosphate [cytosol] => ADP [cytosol] + H+ [cytosol] + Phosphate [cytosol] + 1,2-dioctadecanoyl-sn-glycerol 3-phosphate [periplasm]
   Genes: ACESYO_RS04520 or WP_058965726.1 or ACESYO_RS04480

50. Phosphatidate transport via ABC system (n-C18:1, periplasm) (PA181abcpp)
   ATP [cytosol] + H2O [cytosol] + 1,2-dioctadec-11-enoyl-sn-glycerol 3-phosphate [cytosol] => ADP [cytosol] + H+ [cytosol] + Phosphate [cytosol] + 1,2-dioctadec-11-enoyl-sn-glycerol 3-phosphate [periplasm]
   Genes: ACESYO_RS04520 or WP_058965726.1 or ACESYO_RS04480

51. Phosphatidylethanolamine transport via ABC system (n-C12:0, periplasm) (PE120abcpp)
   ATP [cytosol] + H2O [cytosol] + Phosphatidylethanolamine (didodecanoyl, n-C12:0) [cytosol] => ADP [cytosol] + H+ [cytosol] + Phosphate [cytosol] + Phosphatidylethanolamine (didodecanoyl, n-C12:0) [periplasm]
   Genes: ACESYO_RS04520 or WP_058965726.1 or ACESYO_RS04480

52. Phosphatidylethanolamine transport via ABC system (n-C14:0, periplasm) (PE140abcpp)
   ATP [cytosol] + H2O [cytosol] + Phosphatidylethanolamine (ditetradecanoyl, n-C14:0) [cytosol] => ADP [cytosol] + H+ [cytosol] + Phosphate [cytosol] + Phosphatidylethanolamine (ditetradecanoyl, n-C14:0) [periplasm]
   Genes: ACESYO_RS04520 or WP_058965726.1 or ACESYO_RS04480

53. Phosphatidylethanolamine transport via ABC system (n-C14:1, periplasm) (PE141abcpp)
   ATP [cytosol] + H2O [cytosol] + Phosphatidylethanolamine (ditetradec-7-enoyl, n-C14:1) [cytosol] => ADP [cytosol] + H+ [cytosol] + Phosphate [cytosol] + Phosphatidylethanolamine (ditetradec-7-enoyl, n-C14:1) [periplasm]
   Genes: ACESYO_RS04520 or WP_058965726.1 or ACESYO_RS04480

54. Phosphatidylethanolamine transport via ABC system (n-C16:0, periplasm) (PE160abcpp)
   ATP [cytosol] + H2O [cytosol] + Phosphatidylethanolamine (dihexadecanoyl, n-C16:0) [cytosol] => ADP [cytosol] + H+ [cytosol] + Phosphate [cytosol] + Phosphatidylethanolamine (dihexadecanoyl, n-C16:0) [periplasm]
   Genes: ACESYO_RS04520 or WP_058965726.1 or ACESYO_RS04480

55. Phosphatidylethanolamine transport via ABC system (n-C18:0, periplasm) (PE180abcpp)
   ATP [cytosol] + H2O [cytosol] + Phosphatidylethanolamine (dioctadecanoyl, n-C18:0) [cytosol] => ADP [cytosol] + H+ [cytosol] + Phosphate [cytosol] + Phosphatidylethanolamine (dioctadecanoyl, n-C18:0) [periplasm]
   Genes: ACESYO_RS04520 or WP_058965726.1 or ACESYO_RS04480

56. Phosphatidylethanolamine transport via ABC system (n-C18:1, periplasm) (PE181abcpp)
   ATP [cytosol] + H2O [cytosol] + Phosphatidylethanolamine (dioctadec-11-enoyl, n-C18:1) [cytosol] => ADP [cytosol] + H+ [cytosol] + Phosphate [cytosol] + Phosphatidylethanolamine (dioctadec-11-enoyl, n-C18:1) [periplasm]
   Genes: ACESYO_RS04520 or WP_058965726.1 or ACESYO_RS04480

57. Phosphoenolpyruvate phosphate antiporter periplasm (PEPt6pp)
   Phosphate [cytosol] + Phosphoenolpyruvate [periplasm] => Phosphoenolpyruvate [cytosol] + Phosphate [periplasm]
   Genes: WP_082669583.1

58. N-Acetyl-D-glucosamine transport via PEP:Pyr PTS  (periplasm) (ACGAptspp)
   Phosphoenolpyruvate [cytosol] + N-Acetyl-D-glucosamine [periplasm] => N-Acetyl-D-glucosamine 6-phosphate [cytosol] + Pyruvate [cytosol]
   Genes: ACESYO_RS13935 and WP_058967238.1

59. N-acetylmuramate transport via PEP:Pyr PTS (periplasm) (ACMUMptspp)
   Phosphoenolpyruvate [cytosol] + N-Acetylmuramate [periplasm] => N-acetylmuramate 6-phosphate [cytosol] + Pyruvate [cytosol]

60. D-glucose transport via PEP:Pyr PTS (periplasm) (GLCptspp)
   Phosphoenolpyruvate [cytosol] + D-Glucose [periplasm] => D-Glucose 6-phosphate [cytosol] + Pyruvate [cytosol]
   Genes: ACESYO_RS13935 and WP_058967116.1

61. Phosphatidylglycerol transport via ABC system (n-C12:0, periplasm) (PG120abcpp)
   ATP [cytosol] + H2O [cytosol] + Phosphatidylglycerol (didodecanoyl, n-C12:0) [cytosol] => ADP [cytosol] + H+ [cytosol] + Phosphate [cytosol] + Phosphatidylglycerol (didodecanoyl, n-C12:0) [periplasm]
   Genes: ACESYO_RS04520 or WP_058965726.1 or ACESYO_RS04480

62. Phosphatidylglycerol transport via ABC system (n-C16:1, periplasm) (PG161abcpp)
   ATP [cytosol] + H2O [cytosol] + Phosphatidylglycerol (dihexadec-9-enoyl, n-C16:1) [cytosol] => ADP [cytosol] + H+ [cytosol] + Phosphate [cytosol] + Phosphatidylglycerol (dihexadec-9-enoyl, n-C16:1) [periplasm]
   Genes: ACESYO_RS04520 or WP_058965726.1 or ACESYO_RS04480

63. Phosphatidylglycerol transport via ABC system (n-C18:0, periplasm) (PG180abcpp)
   ATP [cytosol] + H2O [cytosol] + Phosphatidylglycerol (dioctadecanoyl, n-C18:0) [cytosol] => ADP [cytosol] + H+ [cytosol] + Phosphate [cytosol] + Phosphatidylglycerol (dioctadecanoyl, n-C18:0) [periplasm]
   Genes: ACESYO_RS04520 or WP_058965726.1 or ACESYO_RS04480

64. Phosphatidylglycerophosphate transport via ABC system (n-C14:0, periplasm) (PGP140abcpp)
   ATP [cytosol] + H2O [cytosol] + Phosphatidylglycerophosphate (ditetradecanoyl, n-C14:0) [cytosol] => ADP [cytosol] + H+ [cytosol] + Phosphate [cytosol] + Phosphatidylglycerophosphate (ditetradecanoyl, n-C14:0) [periplasm]
   Genes: ACESYO_RS04520 or WP_058965726.1 or ACESYO_RS04480

65. Phosphatidylglycerophosphate transport via ABC system (n-C16:0, periplasm) (PGP160abcpp)
   ATP [cytosol] + H2O [cytosol] + Phosphatidylglycerophosphate (dihexadecanoyl, n-C16:0) [cytosol] => ADP [cytosol] + H+ [cytosol] + Phosphate [cytosol] + Phosphatidylglycerophosphate (dihexadecanoyl, n-C16:0) [periplasm]
   Genes: ACESYO_RS04520 or WP_058965726.1 or ACESYO_RS04480

66. Phosphatidylglycerophosphate transport via ABC system (n-C16:1, periplasm) (PGP161abcpp)
   ATP [cytosol] + H2O [cytosol] + Phosphatidylglycerophosphate (dihexadec-9-enoyl, n-C16:1) [cytosol] => ADP [cytosol] + H+ [cytosol] + Phosphate [cytosol] + Phosphatidylglycerophosphate (dihexadec-9-enoyl, n-C16:1) [periplasm]
   Genes: ACESYO_RS04520 or WP_058965726.1 or ACESYO_RS04480

67. Phosphatidylglycerophosphate transport via ABC system (n-C18:0, periplasm) (PGP180abcpp)
   ATP [cytosol] + H2O [cytosol] + Phosphatidylglycerophosphate (dioctadecanoyl, n-C18:0) [cytosol] => ADP [cytosol] + H+ [cytosol] + Phosphate [cytosol] + Phosphatidylglycerophosphate (dioctadecanoyl, n-C18:0) [periplasm]
   Genes: ACESYO_RS04520 or WP_058965726.1 or ACESYO_RS04480

68. Phosphatidylglycerophosphate transport via ABC system (n-C18:1, periplasm) (PGP181abcpp)
   ATP [cytosol] + H2O [cytosol] + Phosphatidylglycerophosphate (dioctadec-11-enoyl, n-C18:1) [cytosol] => ADP [cytosol] + H+ [cytosol] + Phosphate [cytosol] + Phosphatidylglycerophosphate (dioctadec-11-enoyl, n-C18:1) [periplasm]
   Genes: ACESYO_RS04520 or WP_058965726.1 or ACESYO_RS04480

69. Inorganic diphosphatase (one proton translocation) (periplasm) (PPA_1pp), EC 3.6.1.1
   H2O [cytosol] + Diphosphate [cytosol] => 2 Phosphate [cytosol] + H+ [periplasm]
   Genes: WP_058963395.1

70. Psicoselysine transport via proton symport (periplasm) (PSCLYSt2pp)
   H+ [periplasm] + Psicoselysine [periplasm] => H+ [cytosol] + Psicoselysine [cytosol]
   Genes: WP_058965533.1

71. L-xylulose transport in via proton symport (periplasm) (XYLUt2pp)
   H+ [periplasm] + L-Xylulose [periplasm] => H+ [cytosol] + L-Xylulose [cytosol]

72. Arsenate reversible transport via symport (periplasm) (ASO4rt2rpp)
   H+ [periplasm] + Arsenate [periplasm] <=> Arsenate [cytosol] + H+ [cytosol]
   Genes: ACESYO_RS03435

73. Arsenate transporter via sodium antiport (periplasm) (ASO4t4pp)
   Arsenate [cytosol] + Sodium [periplasm] => Sodium [cytosol] + Arsenate [periplasm]

74. Glutathione export via ABC system (cytoplasm to periplasm) (GTHRDabc2pp)
   ATP [cytosol] + Reduced glutathione [cytosol] + H2O [cytosol] => ADP [cytosol] + H+ [cytosol] + Phosphate [cytosol] + Reduced glutathione [periplasm]
   Genes: WP_058965726.1

75. Reduced glutathione via ABC system (periplasm) (GTHRDabcpp)
   ATP [cytosol] + H2O [cytosol] + Reduced glutathione [periplasm] => ADP [cytosol] + Reduced glutathione [cytosol] + H+ [cytosol] + Phosphate [cytosol]
   Genes: ACESYO_RS02775 and WP_058963577.1 and ACESYO_RS05945 and ACESYO_RS05950